Pathway: Biosynthesis of cofactors - Rhodococcus sp. AH-ZY2 (part 2 of 2)
KEGG pathway rhoy01240
Organism: Rhodococcus sp. AH-ZY2 (Prokaryotes > Bacteria > Actinomycetota > Rhodococcus)
Derived from the reference map by orthology, which does not show that the pathway is active here.

Riboflavin biosynthesis, plants and bacteria, GTP => riboflavin/FMN/FAD (module M00125, partly present)
Step 9: FMN => FAD. ATP + FMN <=> Diphosphate + FAD (R00161, EC 2.7.7.2). Catalysed by riboflavin kinase / FMN adenylyltransferase: QNA09_09260.

De novo pyrimidine biosynthesis, glutamine (+ PRPP) => UMP (module M00051, partly present)
Step 1: L-Glutamine => Carbamoyl phosphate. 2 ATP + L-Glutamine + HCO3- + H2O <=> 2 ADP + Orthophosphate + L-Glutamate + Carbamoyl phosphate (R00575, EC 6.3.5.5). Catalysed by carbamoyl-phosphate synthase large subunit: carB (QNA09_10650); carbamoyl-phosphate synthase small subunit: carA (QNA09_10645).
Step 2: Carbamoyl phosphate => N-Carbamoyl-L-aspartate. Carbamoyl phosphate + L-Aspartate <=> Orthophosphate + N-Carbamoyl-L-aspartate (R01397, EC 2.1.3.2). Catalysed by aspartate carbamoyltransferase catalytic subunit: QNA09_10630.
Step 3: N-Carbamoyl-L-aspartate => (S)-Dihydroorotate. (S)-Dihydroorotate + H2O <=> N-Carbamoyl-L-aspartate (R01993, EC 3.5.2.3). Catalysed by dihydroorotase: QNA09_10635.
Step 4: (S)-Dihydroorotate => Orotate. (S)-Dihydroorotate + Fumarate <=> Orotate + Succinate (R01867, EC 1.3.98.1). Catalysed by dihydroorotate dehydrogenase (fumarate): QNA09_20820. Alternatively: (S)-Dihydroorotate + Quinone <=> Orotate + Hydroquinone (R01868, EC 1.3.5.2). Catalysed by dihydroorotate dehydrogenase: QNA09_11105.
Step 5: Orotate + 5-Phospho-alpha-D-ribose 1-diphosphate => Orotidine 5'-phosphate. Orotidine 5'-phosphate + Diphosphate <=> Orotate + 5-Phospho-alpha-D-ribose 1-diphosphate (R01870, EC 2.4.2.10). Catalysed by orotate phosphoribosyltransferase: pyrE (QNA09_18200).
Step 6: Orotidine 5'-phosphate => UMP. Orotidine 5'-phosphate <=> UMP + CO2 (R00965, EC 4.1.1.23). Catalysed by orotidine-5'-phosphate decarboxylase: pyrF (QNA09_10655).

Menaquinone biosynthesis, chorismate (+ polyprenyl-PP) => menaquinol (module M00116, partly present)
Step 1: Chorismate <=> Isochorismate. Reaction R01717. No gene is listed for this step.
Step 2: Isochorismate => 2-Succinyl-5-enolpyruvyl-6-hydroxy-3-cyclohexene-1-carboxylate. Isochorismate + 2-Oxoglutarate <=> 2-Succinyl-5-enolpyruvyl-6-hydroxy-3-cyclohexene-1-carboxylate + CO2 (R08165, EC 2.2.1.9). Catalysed by 2-succinyl-5-enolpyruvyl-6-hydroxy-3-cyclohexene-1-carboxylate synthase: menD (QNA09_16670).
Step 3: 2-Succinyl-5-enolpyruvyl-6-hydroxy-3-cyclohexene-1-carboxylate => (1R,6R)-6-Hydroxy-2-succinylcyclohexa-2,4-diene-1-carboxylate. Reaction R08166. No gene is listed for this step.
Step 4: (1R,6R)-6-Hydroxy-2-succinylcyclohexa-2,4-diene-1-carboxylate => 2-Succinylbenzoate. 2-Succinylbenzoate + H2O <=> (1R,6R)-6-Hydroxy-2-succinylcyclohexa-2,4-diene-1-carboxylate (R04031, EC 4.2.1.113). Catalysed by o-succinylbenzoate synthase: QNA09_16690.
Step 5: 2-Succinylbenzoate => 2-Succinylbenzoyl-CoA. ATP + 2-Succinylbenzoate + CoA <=> AMP + Diphosphate + 2-Succinylbenzoyl-CoA (R04030, EC 6.2.1.26). Catalysed by o-succinylbenzoate---CoA ligase: menE (QNA09_16760).
Step 6: 2-Succinylbenzoyl-CoA => 1,4-Dihydroxy-2-naphthoyl-CoA. 2-Succinylbenzoyl-CoA <=> 1,4-Dihydroxy-2-naphthoyl-CoA + H2O (R07263, EC 4.1.3.36). Catalysed by naphthoate synthase: menB (QNA09_02710), QNA09_16700.
Step 7: 1,4-Dihydroxy-2-naphthoyl-CoA => 1,4-Dihydroxy-2-naphthoate. 1,4-Dihydroxy-2-naphthoyl-CoA + H2O <=> 1,4-Dihydroxy-2-naphthoate + CoA (R07262, EC 3.1.2.28). Catalysed by 1,4-dihydroxy-2-naphthoyl-CoA hydrolase: QNA09_11590.
Step 8: 1,4-Dihydroxy-2-naphthoate + all-trans-Polyprenyl diphosphate => Demethylmenaquinol. all-trans-Polyprenyl diphosphate + 1,4-Dihydroxy-2-naphthoate <=> Demethylmenaquinol + Diphosphate + CO2 (R10757, EC 2.5.1.74). Catalysed by 1,4-dihydroxy-2-naphthoate polyprenyltransferase: QNA09_16765.
Step 9: Demethylmenaquinol => Menaquinol. Demethylmenaquinol + S-Adenosyl-L-methionine <=> Menaquinol + S-Adenosyl-L-homocysteine (R09736, EC 2.1.1.163). Catalysed by demethylmenaquinone methyltransferase / 2-methoxy-6-polyprenyl-1,4-benzoquinol methylase: QNA09_16655.

Thiamine biosynthesis, prokaryotes, AIR (+ DXP/glycine) => TMP/TPP (module M00895, partly present)
Step 1: Sulfur-carrier protein => Adenylyl-[sulfur-carrier protein]. Reaction R07459. No gene is listed for this step.
Step 2: Adenylyl-[sulfur-carrier protein] => Thiocarboxy-[sulfur-carrier protein]. Reaction R07461. No gene is listed for this step.
Step 3: New starting compound: Glycine => Iminoglycine. Glycine + Oxygen <=> Iminoglycine + Hydrogen peroxide (R07463, EC 1.4.3.19). Catalysed by glycine oxidase: thiO (QNA09_17735).
Step 4: 1-Deoxy-D-xylulose 5-phosphate + Iminoglycine + Thiocarboxy-[sulfur-carrier protein] => 2-[(2R,5Z)-2-Carboxy-4-methylthiazol-5(2H)-ylidene]ethyl phosphate. 1-Deoxy-D-xylulose 5-phosphate + Iminoglycine + Thiocarboxy-[sulfur-carrier protein] <=> 2-[(2R,5Z)-2-Carboxy-4-methylthiazol-5(2H)-ylidene]ethyl phosphate + Sulfur-carrier protein + 2 H2O (R10247, EC 2.8.1.10). Catalysed by thiazole synthase: QNA09_17725.
Step 5: 2-[(2R,5Z)-2-Carboxy-4-methylthiazol-5(2H)-ylidene]ethyl phosphate => 2-(2-Carboxy-4-methylthiazol-5-yl)ethyl phosphate. Reaction R09977. No gene is listed for this step.
Step 6: New starting compound: Aminoimidazole ribotide => 4-Amino-2-methyl-5-(phosphooxymethyl)pyrimidine. Reaction R03472. No gene is listed for this step.
Step 7: 4-Amino-2-methyl-5-(phosphooxymethyl)pyrimidine => 4-Amino-5-hydroxymethyl-2-methylpyrimidine diphosphate. ATP + 4-Amino-2-methyl-5-(phosphooxymethyl)pyrimidine <=> ADP + 4-Amino-5-hydroxymethyl-2-methylpyrimidine diphosphate (R04509, EC 2.7.4.7). Catalysed by hydroxymethylpyrimidine/phosphomethylpyrimidine kinase: thiD (QNA09_17695).
Step 8: 4-Amino-5-hydroxymethyl-2-methylpyrimidine diphosphate + 2-(2-Carboxy-4-methylthiazol-5-yl)ethyl phosphate => Thiamin monophosphate. 4-Amino-5-hydroxymethyl-2-methylpyrimidine diphosphate + 2-(2-Carboxy-4-methylthiazol-5-yl)ethyl phosphate <=> Thiamin monophosphate + Diphosphate + CO2 (R10712, EC 2.5.1.3). Catalysed by thiamine-phosphate pyrophosphorylase: thiE (QNA09_17740).
Step 9: Thiamin monophosphate => Thiamin diphosphate. ATP + Thiamin monophosphate <=> ADP + Thiamin diphosphate (R00617, EC 2.7.4.16). Catalysed by thiamine-monophosphate kinase: QNA09_08700.

Pantothenate biosynthesis, valine/L-aspartate => pantothenate (module M00119, partly present)
Step 1: L-Valine <=> 3-Methyl-2-oxobutanoic acid. L-Valine + 2-Oxoglutarate <=> 3-Methyl-2-oxobutanoic acid + L-Glutamate (R01214, EC 2.6.1.42). Catalysed by branched-chain amino acid aminotransferase: QNA09_13310.
Step 2: 3-Methyl-2-oxobutanoic acid => 2-Dehydropantoate. 5,10-Methylenetetrahydrofolate + 3-Methyl-2-oxobutanoic acid + H2O <=> Tetrahydrofolate + 2-Dehydropantoate (R01226, EC 2.1.2.11). Catalysed by 3-methyl-2-oxobutanoate hydroxymethyltransferase: panB (QNA09_13420).
Step 3: 2-Dehydropantoate => (R)-Pantoate. Reaction R02472. No gene is listed for this step.
Step 4: New starting compound: L-Aspartate => beta-Alanine. L-Aspartate <=> beta-Alanine + CO2 (R00489, EC 4.1.1.11). Catalysed by aspartate 1-decarboxylase: QNA09_00985.
Step 5: (R)-Pantoate + beta-Alanine => Pantothenate. ATP + (R)-Pantoate + beta-Alanine <=> AMP + Diphosphate + Pantothenate (R02473, EC 6.3.2.1). Catalysed by pantoate--beta-alanine ligase: panC (QNA09_00980).

Molybdenum cofactor biosynthesis, GTP => molybdenum cofactor (module M00880, partly present)
Step 1: GTP => (8S)-3',8-Cyclo-7,8-dihydroguanosine 5'-triphosphate. GTP + S-Adenosyl-L-methionine + Reduced acceptor <=> (8S)-3',8-Cyclo-7,8-dihydroguanosine 5'-triphosphate + 5'-Deoxyadenosine + L-Methionine + Acceptor (R09394, EC 4.1.99.22). Catalysed by GTP 3',8-cyclase: moaA (QNA09_14300).
Step 2: (8S)-3',8-Cyclo-7,8-dihydroguanosine 5'-triphosphate => Precursor Z. (8S)-3',8-Cyclo-7,8-dihydroguanosine 5'-triphosphate + H2O <=> Precursor Z + Diphosphate (R11372, EC 4.6.1.17). Catalysed by cyclic pyranopterin monophosphate synthase: moaCB (QNA09_14310).
Step 3: Precursor Z => Molybdopterin. Precursor Z + 2 Thiocarboxy-[sulfur-carrier protein] <=> Molybdopterin + 2 Sulfur-carrier protein (R09395, EC 2.8.1.12). Catalysed by molybdopterin synthase catalytic subunit: QNA09_14315.
Step 4: Molybdopterin => Adenylated molybdopterin. Reaction R09726. No gene is listed for this step.
Step 5: Adenylated molybdopterin => Molybdoenzyme molybdenum cofactor. Adenylated molybdopterin + Molybdate <=> Molybdoenzyme molybdenum cofactor + AMP + H2O (R09735, EC 2.10.1.1). Catalysed by molybdopterin molybdotransferase: QNA09_04695, QNA09_14305.

C1-unit interconversion, prokaryotes (module M00140, partly present)
Step 1: Tetrahydrofolate => 5,10-Methylenetetrahydrofolate. 5,10-Methylenetetrahydrofolate + Glycine + H2O <=> Tetrahydrofolate + L-Serine (R00945, EC 2.1.2.1). Catalysed by glycine hydroxymethyltransferase: glyA (QNA09_05375).
Step 2: 5,10-Methylenetetrahydrofolate <=> 5,10-Methenyltetrahydrofolate. 5,10-Methylenetetrahydrofolate + NADP+ <=> 5,10-Methenyltetrahydrofolate + NADPH (R01220, EC 1.5.1.5). Catalysed by methylenetetrahydrofolate dehydrogenase (NADP+) / methenyltetrahydrofolate cyclohydrolase: QNA09_15320.
Step 3: 5,10-Methenyltetrahydrofolate <=> 10-Formyltetrahydrofolate. 5,10-Methenyltetrahydrofolate + H2O <=> 10-Formyltetrahydrofolate + H+ (R01655, EC 3.5.4.9). Catalysed by methylenetetrahydrofolate dehydrogenase (NADP+) / methenyltetrahydrofolate cyclohydrolase: QNA09_15320.
Step 4: 10-Formyltetrahydrofolate => Tetrahydrofolate. Reaction R00943. No gene is listed for this step.

Further reactions
- Cobalt-sirohydrochlorin => Cobalt-factor III. Cobalt-sirohydrochlorin + S-Adenosyl-L-methionine <=> Cobalt-factor III + S-Adenosyl-L-homocysteine (R05808, EC 2.1.1.151). Catalysed by precorrin-2 C20-methyltransferase / precorrin-3B C17-methyltransferase: QNA09_18055.
- Cobalt-precorrin 4 => Cobalt-precorrin 5A. Cobalt-precorrin 4 + S-Adenosyl-L-methionine <=> Cobalt-precorrin 5A + S-Adenosyl-L-homocysteine (R05810, EC 2.1.1.271). Catalysed by precorrin-4/cobalt-precorrin-4 C11-methyltransferase: QNA09_18060.
- Cobalt-precorrin 6 => Cobalt-dihydro-precorrin 6. Cobalt-precorrin 6 + NADH + H+ <=> Cobalt-dihydro-precorrin 6 + NAD+ (R05812, EC 1.3.1.106). Catalysed by precorrin-6A/cobalt-precorrin-6A reductase: QNA09_18095.
- Cobalt-dihydro-precorrin 6 => Cobalt-precorrin 7. Cobalt-dihydro-precorrin 6 + S-Adenosyl-L-methionine <=> Cobalt-precorrin 7 + S-Adenosyl-L-homocysteine + CO2 (R07774, EC 2.1.1.196). Catalysed by precorrin-6B C5,15-methyltransferase / cobalt-precorrin-6B C5,C15-methyltransferase: cbiE.
- Cobalt-precorrin 7 => Cobalt-precorrin 8. Cobalt-precorrin 7 + S-Adenosyl-L-methionine <=> Cobalt-precorrin 8 + S-Adenosyl-L-homocysteine (R07775, EC 2.1.1.289). Catalysed by precorrin-6B C5,15-methyltransferase / cobalt-precorrin-6B C5,C15-methyltransferase: cbiE.
- Cobalt-precorrin 8 <=> Cobyrinate (R05814, EC 5.4.99.60). Catalysed by precorrin-8X/cobalt-precorrin-8 methylmutase: QNA09_18050.
- Cobyrinate => Cob(II)yrinate a,c diamide. Cobyrinate + 2 L-Glutamine + 2 ATP + 2 H2O <=> Cob(II)yrinate a,c diamide + 2 L-Glutamate + 2 ADP + 2 Orthophosphate (R05815, EC 6.3.5.11). Catalysed by cobyrinic acid a,c-diamide synthase: QNA09_18080.
- 3-Ketoglutaryl-[acp] methyl ester => 3-Hydroxyglutaryl-[acp] methyl ester. 3-Ketoglutaryl-[acp] methyl ester + NADPH + H+ <=> 3-Hydroxyglutaryl-[acp] methyl ester + NADP+ (R10116, EC 1.1.1.100). Catalysed by 3-oxoacyl-[acyl-carrier protein] reductase: QNA09_02685, QNA09_19470, QNA09_19765, QNA09_20385, QNA09_21125, fabG (QNA09_21190), fabG (QNA09_22280).
- 3-Ketopimeloyl-[acp] methyl ester => 3-Hydroxypimeloyl-[acp] methyl ester. 3-Ketopimeloyl-[acp] methyl ester + NADPH + H+ <=> 3-Hydroxypimeloyl-[acp] methyl ester + NADP+ (R10120, EC 1.1.1.100). Catalysed by 3-oxoacyl-[acyl-carrier protein] reductase: QNA09_02685, QNA09_19470, QNA09_19765, QNA09_20385, QNA09_21125, fabG.
- 2-Polyprenyl-6-hydroxyphenol => 2-Polyprenyl-6-methoxyphenol. 2-Polyprenyl-6-hydroxyphenol + S-Adenosyl-L-methionine <=> 2-Polyprenyl-6-methoxyphenol + S-Adenosyl-L-homocysteine (R08769, EC 2.1.1.222). Catalysed by 2-polyprenyl-6-hydroxyphenyl methylase / 3-demethylubiquinone-9 3-methyltransferase: QNA09_24220.
- 2-Methoxy-6-all-trans-polyprenyl-1,4-benzoquinol => 5-Methoxy-2-methyl-3-(all-trans-polyprenyl)benzene-1,4-diol. S-Adenosyl-L-methionine + 2-Methoxy-6-all-trans-polyprenyl-1,4-benzoquinol <=> S-Adenosyl-L-homocysteine + 5-Methoxy-2-methyl-3-(all-trans-polyprenyl)benzene-1,4-diol (R09737, EC 2.1.1.201). Catalysed by demethylmenaquinone methyltransferase / 2-methoxy-6-polyprenyl-1,4-benzoquinol methylase: QNA09_16655.
- 3-Demethylubiquinol => Ubiquinol. S-Adenosyl-L-methionine + 3-Demethylubiquinol <=> S-Adenosyl-L-homocysteine + Ubiquinol (R12657, EC 2.1.1.64). Catalysed by 2-polyprenyl-6-hydroxyphenyl methylase / 3-demethylubiquinone-9 3-methyltransferase: QNA09_24220.
- D-Fructose 6-phosphate => D-Mannose 6-phosphate. D-Mannose 6-phosphate <=> D-Fructose 6-phosphate (R00772, EC 5.3.1.8). Catalysed by mannose-6-phosphate isomerase: manA (QNA09_14820), manA (QNA09_18510).
- D-Mannose 1-phosphate => GDP-mannose. GTP + D-Mannose 1-phosphate <=> Diphosphate + GDP-mannose (R00885, EC 2.7.7.13). Catalysed by mannose-1-phosphate guanylyltransferase: QNA09_14870, QNA09_18515.
- D-Glucose 1-phosphate => UDP-glucose. UTP + D-Glucose 1-phosphate <=> Diphosphate + UDP-glucose (R00289, EC 2.7.7.9). Catalysed by UTP--glucose-1-phosphate uridylyltransferase: QNA09_04690, QNA09_18500.
- UDP-glucose => UDP-glucuronate. UDP-glucose + H2O + 2 NAD+ <=> UDP-glucuronate + 2 NADH + 2 H+ (R00286, EC 1.1.1.22). Catalysed by UDPglucose 6-dehydrogenase: QNA09_18490, QNA09_18505.
- 2-Oxo-3-hydroxy-4-phosphobutanoate <=> O-Phospho-4-hydroxy-L-threonine. O-Phospho-4-hydroxy-L-threonine + 2-Oxoglutarate <=> 2-Oxo-3-hydroxy-4-phosphobutanoate + L-Glutamate (R05085, EC 2.6.1.52). Catalysed by phosphoserine aminotransferase: serC (QNA09_03935).
- Pyridoxine phosphate => Pyridoxal phosphate. Pyridoxine phosphate + Oxygen <=> Hydrogen peroxide + Pyridoxal phosphate (R00278, EC 1.4.3.5). Catalysed by pyridoxamine 5'-phosphate oxidase: pdxH (QNA09_03945).
- (2S)-2-Phospholactate => (2S)-Lactyl-2-diphospho-5'-guanosine. (2S)-2-Phospholactate + GTP <=> (2S)-Lactyl-2-diphospho-5'-guanosine + Diphosphate (R09397, EC 2.7.7.68). Catalysed by 2-phospho-L-lactate/phosphoenolpyruvate guanylyltransferase: cofC (QNA09_13910).
- (2S)-Lactyl-2-diphospho-5'-guanosine + 7,8-Didemethyl-8-hydroxy-5-deazariboflavin => Coenzyme F420-0. 7,8-Didemethyl-8-hydroxy-5-deazariboflavin + (2S)-Lactyl-2-diphospho-5'-guanosine <=> Coenzyme F420-0 + GMP (R09398, EC 2.7.8.28). Catalysed by LPPG:FO 2-phospho-L-lactate transferase: cofD (QNA09_14850).
- 3-Aminopropanal => beta-Alanine. 3-Aminopropanal + NAD+ + H2O <=> beta-Alanine + NADH + H+ (R00904, EC 1.2.1.3). Catalysed by aldehyde dehydrogenase (NAD+): QNA09_02605, QNA09_03500, QNA09_07245, QNA09_12120, QNA09_19875, QNA09_21675, QNA09_21850.
- 8-Amino-7-(carboxyamino)nonanoate => Dethiobiotin. 8-Amino-7-(carboxyamino)nonanoate + ATP <=> Dethiobiotin + ADP + Orthophosphate (R12934, EC 6.3.3.3). Catalysed by dethiobiotin synthetase: bioD.
- L-Glutamate => gamma-L-Glutamyl-L-cysteine. ATP + L-Glutamate + L-Cysteine <=> ADP + Orthophosphate + gamma-L-Glutamyl-L-cysteine (R00894, EC 6.3.2.2). Catalysed by glutamate---cysteine ligase: egtA (QNA09_04960).
- D-Ribose 5-phosphate + D-Glyceraldehyde 3-phosphate + L-Glutamine => Pyridoxal phosphate. D-Ribose 5-phosphate + D-Glyceraldehyde 3-phosphate + L-Glutamine <=> Pyridoxal phosphate + L-Glutamate + 3 H2O + Orthophosphate (R10089, EC 4.3.3.6). Catalysed by pyridoxal 5'-phosphate synthase pdxS subunit: pdxS (QNA09_10025); pyridoxal 5'-phosphate synthase pdxT subunit: pdxT (QNA09_10035).
- Chorismate => 4-Amino-4-deoxychorismate. Chorismate + L-Glutamine <=> 4-Amino-4-deoxychorismate + L-Glutamate (R01716, EC 2.6.1.85). Catalysed by para-aminobenzoate synthetase component II: QNA09_23805; para-aminobenzoate synthetase component I: QNA09_04800; para-aminobenzoate synthetase: pabB (QNA09_11540).
- 4-Amino-4-deoxychorismate => 4-Aminobenzoate. 4-Amino-4-deoxychorismate <=> 4-Aminobenzoate + Pyruvate (R05553, EC 4.1.3.38). Catalysed by 4-amino-4-deoxychorismate lyase: QNA09_03290.
- Heme => Heme O. Heme + H2O + trans,trans-Farnesyl diphosphate <=> Heme O + Diphosphate (R07411, EC 2.5.1.141). Catalysed by heme o synthase: QNA09_10845.
- Heme O => Heme A. Heme O + H2O + 2 Acceptor <=> Heme A + 2 Reduced acceptor (R07412, EC 1.17.99.9). Catalysed by heme a synthase: QNA09_10860.
- GTP => 7,8-Dihydroneopterin 3'-triphosphate. GTP + H2O <=> 7,8-Dihydroneopterin 3'-triphosphate + Formate (R00424, EC 3.5.4.16). Catalysed by GTP cyclohydrolase IA: folE.
- 4-Methyl-5-(2-phosphooxyethyl)thiazole + 4-Amino-5-hydroxymethyl-2-methylpyrimidine diphosphate => Thiamin monophosphate. 4-Amino-5-hydroxymethyl-2-methylpyrimidine diphosphate + 4-Methyl-5-(2-phosphooxyethyl)thiazole <=> Diphosphate + Thiamin monophosphate (R03223, EC 2.5.1.3). Catalysed by thiamine-phosphate pyrophosphorylase: thiE.
- NAD+ => NADP+. ATP + NAD+ <=> ADP + NADP+ (R00104, EC 2.7.1.23). Catalysed by NAD+ kinase: QNA09_11835.
- 6-Hydroxymethyl-7,8-dihydropterin diphosphate => N-[(7,8-Dihydropterin-6-yl)methyl]-4-(beta-D-ribofuranosyl)aniline 5'-phosphate. 6-Hydroxymethyl-7,8-dihydropterin diphosphate + 4-(beta-D-Ribofuranosyl)aniline 5'-phosphate <=> N-[(7,8-Dihydropterin-6-yl)methyl]-4-(beta-D-ribofuranosyl)aniline 5'-phosphate + Diphosphate (R10339, EC 2.5.1.105). Catalysed by 7,8-dihydropterin-6-yl-methyl-4-(beta-D-ribofuranosyl)aminobenzene 5'-phosphate synthase: QNA09_09630.
- Dihydrofolate <=> Folate. Dihydrofolate + NAD+ <=> Folate + NADH + H+ (R02235, EC 1.5.1.3). Catalysed by dihydrofolate reductase: QNA09_04415, QNA09_27920.
- Folate => Tetrahydrofolate. Tetrahydrofolate + 2 NAD+ <=> Folate + 2 NADH + 2 H+ (R00937, EC 1.5.1.3). Catalysed by dihydrofolate reductase: QNA09_04415, QNA09_27920.
- Tetrahydrofolate <=> THF-L-glutamate. ATP + Tetrahydrofolate + L-Glutamate <=> ADP + Orthophosphate + THF-L-glutamate (R00942, EC 6.3.2.17). Catalysed by dihydrofolate synthase / folylpolyglutamate synthase: QNA09_08620.
- Folate => Tetrahydrofolate. Tetrahydrofolate + 2 NADP+ <=> Folate + 2 NADPH + 2 H+ (R00940, EC 1.5.1.3). Catalysed by dihydrofolate reductase: QNA09_04415, QNA09_27920.
- Dihydrofolate <=> Folate. Dihydrofolate + NADP+ <=> Folate + NADPH + H+ (R02236, EC 1.5.1.3). Catalysed by dihydrofolate reductase: QNA09_04415, QNA09_27920.
- Thiamine => 5-(2-Hydroxyethyl)-4-methylthiazole + 4-Amino-5-hydroxymethyl-2-methylpyrimidine. Thiamine + H2O <=> 4-Amino-5-hydroxymethyl-2-methylpyrimidine + 5-(2-Hydroxyethyl)-4-methylthiazole + H+ (R02133, EC 3.5.99.2). Catalysed by thiaminase (transcriptional activator TenA): QNA09_07340.
- 4-Amino-5-hydroxymethyl-2-methylpyrimidine => 4-Amino-2-methyl-5-(phosphooxymethyl)pyrimidine. ATP + 4-Amino-5-hydroxymethyl-2-methylpyrimidine <=> ADP + 4-Amino-2-methyl-5-(phosphooxymethyl)pyrimidine (R03471, EC 2.7.1.49). Catalysed by hydroxymethylpyrimidine/phosphomethylpyrimidine kinase: thiD.
- 5-(2-Hydroxyethyl)-4-methylthiazole => 4-Methyl-5-(2-phosphooxyethyl)thiazole. ATP + 5-(2-Hydroxyethyl)-4-methylthiazole <=> ADP + 4-Methyl-5-(2-phosphooxyethyl)thiazole (R04448, EC 2.7.1.50). Catalysed by hydroxyethylthiazole kinase: thiM (QNA09_13400).
- Enzyme N6-(dihydrolipoyl)lysine <=> Enzyme N6-(lipoyl)lysine. Enzyme N6-(dihydrolipoyl)lysine + NAD+ <=> Enzyme N6-(lipoyl)lysine + NADH + H+ (R07618, EC 1.8.1.4). Catalysed by dihydrolipoyl dehydrogenase: lpdA (QNA09_17485), lpdA (QNA09_19490).
- Pyridoxal <=> Pyridoxal phosphate. ATP + Pyridoxal <=> ADP + Pyridoxal phosphate (R00174, EC 2.7.1.35). Catalysed by pyridoxine kinase: thiD (QNA09_20205).
- L-Methionine => S-Adenosyl-L-methionine. Orthophosphate + Diphosphate + S-Adenosyl-L-methionine <=> ATP + L-Methionine + H2O (R00177, EC 2.5.1.6). Catalysed by S-adenosylmethionine synthetase: metK (QNA09_10680).
- Nicotinamide => Nicotinate. Nicotinamide + H2O <=> Nicotinate + Ammonia (R01268, EC 3.5.1.19). Catalysed by nicotinamidase/pyrazinamidase: QNA09_07885.
- Nicotinate => Nicotinate D-ribonucleotide. Nicotinate D-ribonucleotide + Diphosphate + ADP + Orthophosphate <=> Nicotinate + 5-Phospho-alpha-D-ribose 1-diphosphate + ATP + H2O + H+ (R01724, EC 6.3.4.21). Catalysed by nicotinate phosphoribosyltransferase: QNA09_04380, QNA09_07890.
- Cob(I)alamin => Cobamide coenzyme. ATP + Cob(I)alamin <=> Triphosphate + Cobamide coenzyme (R01492, EC 2.5.1.17). Catalysed by cob(I)alamin adenosyltransferase: QNA09_07740; cob(I)alamin adenosyltransferase: cobO.
- Pyridoxine <=> Pyridoxine phosphate. ATP + Pyridoxine <=> ADP + Pyridoxine phosphate (R01909, EC 2.7.1.35). Catalysed by pyridoxine kinase: thiD.
- 3-(4-Hydroxyphenyl)pyruvate => Homogentisate. 3-(4-Hydroxyphenyl)pyruvate + Oxygen <=> Homogentisate + CO2 (R02521, EC 1.13.11.27). Catalysed by 4-hydroxyphenylpyruvate dioxygenase: hppD (QNA09_21170).
- L-Cysteine => [Enzyme]-S-sulfanylcysteine. [Enzyme]-cysteine + L-Cysteine <=> [Enzyme]-S-sulfanylcysteine + L-Alanine (R07460, EC 2.8.1.7). Catalysed by cysteine desulfurase: QNA09_04950, QNA09_14110.
- Reduced FMN => Dimethylbenzimidazole. Reduced FMN + Oxygen <=> Dimethylbenzimidazole + D-Erythrose 4-phosphate + H2O (R09083, EC 1.13.11.79). Catalysed by 5,6-dimethylbenzimidazole synthase: bluB (QNA09_03130).
- 7,8-Dihydrobiopterin => Tetrahydrobiopterin. Tetrahydrobiopterin + NADP+ <=> 7,8-Dihydrobiopterin + NADPH + H+ (R11765, EC 1.5.1.3). Catalysed by dihydrofolate reductase: QNA09_04415, QNA09_27920.
- THF-polyglutamate <=> THF-polyglutamate. ATP + THF-polyglutamate(n) + L-Glutamate <=> ADP + Orthophosphate + THF-polyglutamate(n+1) (R04241, EC 6.3.2.17). Catalysed by dihydrofolate synthase / folylpolyglutamate synthase: QNA09_08620.

Modules complete in this genome
- Tetrahydrofolate biosynthesis, GTP => THF (M00126)
- Adenine ribonucleotide biosynthesis, IMP => ADP,ATP (M00049)
- Pyrimidine ribonucleotide biosynthesis, UMP => UDP/UTP,CDP/CTP (M00052)
- NAD biosynthesis, aspartate => quinolinate => NAD (M00115)
- Coenzyme A biosynthesis, pantothenate => CoA (M00120)
- Cobalamin biosynthesis, cobyrinate a,c-diamide => cobalamin (M00122)
- Biotin biosynthesis, pimeloyl-ACP/CoA => biotin (M00123)
- Siroheme biosynthesis, glutamyl-tRNA => siroheme (M00846)
- Lipoic acid biosynthesis, plants and bacteria, octanoyl-ACP => dihydrolipoyl-E2/H (M00881)
- Heme biosynthesis, bacteria, glutamyl-tRNA => coproporphyrin III => heme (M00926)
- Pyridoxal phosphate biosynthesis, R5P + glyceraldehyde-3P + glutamine => pyridoxal-P (M00916)
